EMBL GEMs Staphylococcus cohnii subsp cohnii 532: Murein Recycling
Organism: Staphylococcus cohnii subsp cohnii 532
3 reactions.
The model file names no subsystems; reactions are grouped by the subsystem or pathway that their identifiers have in BiGG, VMH, KEGG or MetaCyc, so a group may be only a fragment of its pathway.

1. Murein D,D-endopeptidase (murein4px4p) (periplasm) (MDDEP1pp)
   H2O + Two disacharide linked murein units, tetrapeptide corsslinked tetrapeptide (A2pm->D-ala) (middle of chain) => Two linked disacharide tetrapeptide murein units (uncrosslinked, middle of chain)  (periplasm)

2. Murein lytic transglycosylase (murein4p4p) (periplasm) (MLTGY1pp)
   Two linked disacharide tetrapeptide murein units (uncrosslinked, middle of chain) => 2 N-Acetyl-D-glucosamine(anhydrous)N-Acetylmuramyl-tetrapeptide  (periplasm)

3. N-Acetyl-D-glucosamine(anhydrous)N-Acetylmuramyl-tetrapeptide amidase (periplasm) (AGM4PApp)
   N-Acetyl-D-glucosamine(anhydrous)N-Acetylmuramyl-tetrapeptide + H2O => L-alanine-D-glutamate-meso-2,6-diaminoheptanedioate-D-alanine + N-Acetyl-D-glucosamine(anhydrous)N-Acetylmuramic acid  (periplasm)